Ribosome - Variovorax paradoxus EPS
KEGG pathway vpe03010
Organism: Variovorax paradoxus EPS (Prokaryotes > Bacteria > Betaproteobacteria > Variovorax)
Projected from a reference pathway through KEGG orthologs, so not all of it need apply to this organism.
Class: Genetic Information Processing > Translation

Genes:
- Varpa_1776: ribosomal protein S1 [K02945]
- Varpa_3327: ribosomal protein S2 [K02967]
- Varpa_5586: ribosomal protein S3 [K02982]
- Varpa_5758: ribosomal protein S4 [K02986]
- Varpa_5765: ribosomal protein S5 [K02988]
- Varpa_2079: ribosomal protein S6 [K02990]
- Varpa_5598: ribosomal protein S7 [K02992]
- Varpa_5768: ribosomal protein S8 [K02994]
- Varpa_5305: ribosomal protein S9 [K02996]
- Varpa_5595: ribosomal protein S10 [K02946]
- Varpa_5759: 30S ribosomal protein S11 [K02948]
- Varpa_5599: ribosomal protein S12 [K02950]
- Varpa_5760: 30S ribosomal protein S13 [K02952]
- Varpa_5769: ribosomal protein S14 [K02954]
- Varpa_4030: ribosomal protein S15 [K02956]
- Varpa_1629: ribosomal protein S16 [K02959]
- Varpa_5583: 30S ribosomal protein S17 [K02961]
- Varpa_2081: ribosomal protein S18 [K02963]
- Varpa_5588: ribosomal protein S19 [K02965]
- Varpa_1609: ribosomal protein S20 [K02968]
- Varpa_4057: ribosomal protein S21 [K02970]
- Varpa_0640: ribosomal protein L1 [K02863]
- Varpa_5589: ribosomal protein L2 [K02886]
- Varpa_5592: 50S ribosomal protein L3 [K02906]
- Varpa_5591: ribosomal protein L4/L1e [K02926]
- Varpa_5770: ribosomal protein L5 [K02931]
- Varpa_5767: ribosomal protein L6 [K02933]
- Varpa_0642: ribosomal protein L7/L12 [K02935]
- Varpa_2082: ribosomal protein L9 [K02939]
- Varpa_0641: ribosomal protein L10 [K02864]
- Varpa_0639: ribosomal protein L11 [K02867]
- Varpa_5306: ribosomal protein L13 [K02871]
- Varpa_5772: ribosomal protein L14 [K02874]
- Varpa_5763: ribosomal protein L15 [K02876]
- Varpa_5585: ribosomal protein L16 [K02878]
- Varpa_5756: ribosomal protein L17 [K02879]
- Varpa_5766: ribosomal protein L18 [K02881]
- Varpa_1632: ribosomal protein L19 [K02884]
- Varpa_3945: ribosomal protein L20 [K02887]
- Varpa_4830: ribosomal protein L21 [K02888]
- Varpa_5587: ribosomal protein L22 [K02890]
- Varpa_5590: Ribosomal protein L25/L23 [K02892]
- Varpa_5771: ribosomal protein L24 [K02895]
- Varpa_4999: ribosomal 5S rRNA E-loop binding protein Ctc/L25/TL5 [K02897]
- Varpa_4829: ribosomal protein L27 [K02899]
- Varpa_1383: ribosomal protein L28 [K02902]
- Varpa_5584: ribosomal protein L29 [K02904]
- Varpa_5764: ribosomal protein L30 [K02907]
- Varpa_2498: ribosomal protein L31 [K02909]
- Varpa_1528: ribosomal protein L32 [K02911]
- Varpa_1382: ribosomal protein L33 [K02913]
- Varpa_6023: ribosomal protein L34 [K02914]
- Varpa_3946: ribosomal protein L35 [K02916]
- Varpa_4180: ribosomal protein L36 [K02919]
- Varpa_5761: ribosomal protein L36 [K02919]
- Varpa_R0002: 16S ribosomal RNA [K01977]
- Varpa_R0065: 16S ribosomal RNA [K01977]
- Varpa_R0005: 23S ribosomal RNA [K01980]
- Varpa_R0062: 23S ribosomal RNA [K01980]
- Varpa_R0006: 5S ribosomal RNA [K01985]
- Varpa_R0061: 5S ribosomal RNA [K01985]
